naiveB_SpecificModel_IMAT (HelikarLab/COMO): Vitamin D metabolism
Organism: Homo sapiens
3 reactions.

1. Previtamin D3 Formation
   Cholesta-5,7-Dien-3Beta-Ol <-> Previtamin D3  (cytosol)
   Evidence: PMID 6281884
   Note: This reaction takes place in skin and needs UV 290-305. based on Vitamins, G.F.M. Ball,2004, Blackwell publishing, 1st ed (book) pg.194 IT

2. Vitamin D3 Formation
   Previtamin D3 <-> Calciol  (cytosol)
   Evidence: PMID 8392061
   Note: This reaction takes place in skin and needs body temperature based on Vitamins, G.F.M. Ball,2004, Blackwell publishing, 1st ed (book) pg.194 IT

3. HMR 2114, EC 1.14.99.9
   Cholesta-5,7-Dien-3Beta-Ol -> Calciol  (cytosol)